AGORA 1.03 Peptoniphilus harei ACS-146-V-Sch2b: Cell wall biosynthesis
Organism: Peptoniphilus harei ACS-146-V-Sch2b
54 reactions and 18 genes.

1. R07384
   CMP + 2 H+ + Plasmenylethanolamine <-> 1-Alkenyl-2-acylglycerol + CDP-ethanolamine(1-)  (cytosol)
   Genes: g.3675.peg.1001

2. CDP-glycerol polyglycerophosphate glycerophosphotransferase
   N-Acetyl-beta-D-mannosaminyl-1,4-N-acetyl-D- glucosaminyldiphosphoundecaprenol + 45 CDPglycerol <-> 45 CMP + 45 H+ + Prenol-45n teichoic acid  (cytosol)
   Genes: unknown gene

3. D-alanine-polyphosphoribitol ligase
   45 D-alanine + 45 ATP + Prenol-45n teichoic acid -> 45 AMP + 45 H2O + 45 Diphosphate + Prenol-45n teichoic acid-alanine substituted  (cytosol)
   Genes: unknown gene

4. Teichoic acid D-alanine substituted export
   Peptidoglycan polymer (n-1 subunits) + Prenol-45n teichoic acid-alanine substituted <-> glycerol teichoic acid (n=45), linked, D-ala substituted + Undecaprenyl phosphate  (cytosol)
   Genes: unknown gene

5. UDP-N-acetylglucosamine:undecaprenylphosphate N-acetylglucosamine -1-phosphate transferase
   UDP-N-acetyl-alpha-D-glucosamine(2-) + Undecaprenyl phosphate -> UMP + Undecaprenyl diphospho N-acetyl-glucosamine  (cytosol)
   Genes: g.3675.peg.843

6. Minor teichoic acid synthesis (n=30)
   H2O + 30 UDP-N-acetyl-D-galactosamine(2-) + 30 UDPglucose <-> minor teichoic acid (acetylgalactosamine glucose phosphate, n=30) + 30 UDP + 30 UMP  (cytosol)
   Genes: unknown gene

7. phospho-N-acetylmuramoyl-pentapeptide-transferase (gamma-glutamate), EC 2.7.8.13
   UDP-N-acetylmuramoyl-L-alanyl-gamma-D-glutamyl-L-lysyl-D-alanyl-D-alanine + Undecaprenyl phosphate -> Undecaprenyl-diphospho-N-acetylmuramoyl-L-alanyl-gamma-D-glutamyl-L-lysyl-D-alanyl-D-alanine + UMP  (cytosol)
   Genes: g.3675.peg.1001

8. UDP-N-acetylglucosamine-N-acetylmuramyl-(pentapeptide)pyrophosphoryl-undecaprenol N-acetylglucosamine transferase, EC 2.4.1.227
   Undecaprenyl-diphospho-N-acetylmuramoyl-L-alanyl-gamma-D-glutamyl-L-lysyl-D-alanyl-D-alanine + UDP-N-acetyl-alpha-D-glucosamine(2-) -> H+ + Undecaprenyl-diphospho-N-acetylmuramoyl-(N-acetylglucosamine)-L-alanyl-gamma-D-glutamyl-L-lysyl-D-alanyl-D-alanine + UDP  (cytosol)
   Genes: g.3675.peg.1681

9. phospho-N-acetylmuramoyl-pentapeptide-transferase (meso-2,6-diaminopimelate), EC 2.7.8.13
   Undecaprenyl phosphate + UDP-N-acetylmuramoyl-L-alanyl-D-glutamyl-meso-2,6-diaminopimeloyl-D-alanyl-D-alanine -> Undecaprenyl-diphospho-N-acetylmuramoyl-L-alanyl-D-glutamyl-meso-2,6-diaminopimeloyl-D-alanyl-D-alanine + UMP  (cytosol)
   Genes: g.3675.peg.1001

10. UDP-N-acetylglucosamine-N-acetylmuramyl-(pentapeptide)pyrophosphoryl-undecaprenol N-acetylglucosamine transferase, EC 2.4.1.227
   UDP-N-acetyl-alpha-D-glucosamine(2-) + Undecaprenyl-diphospho-N-acetylmuramoyl-L-alanyl-D-glutamyl-meso-2,6-diaminopimeloyl-D-alanyl-D-alanine -> H+ + Undecaprenyl-diphospho-N-acetylmuramoyl-(N-acetylglucosamine)-L-ala-D-glu-meso-2,6-diaminopimeloyl-D-ala-D-ala + UDP  (cytosol)
   Genes: g.3675.peg.1681

11. Peptidoglycan subunit synthesis
   Peptidoglycan polymer (n-1 subunits) + H+ + Undecaprenyl-diphospho-N-acetylmuramoyl-(N-acetylglucosamine)-L-ala-D-glu-meso-2,6-diaminopimeloyl-D-ala-D-ala -> Peptidoglycan polymer (n subunits) + CO2 + Undecaprenyl diphosphate  (cytosol)
   Genes: g.3675.peg.554 or g.3675.peg.1430 or g.3675.peg.1363

12. undecaprenyl-diphosphatase
   H2O + Undecaprenyl diphosphate -> H+ + phosphate + Undecaprenyl phosphate  (cytosol)
   Genes: g.3675.peg.148

13. Teichoic acid glucose substituted export
   Peptidoglycan polymer (n-1 subunits) + Prenol-45n teichoic acid-glucose substituted <-> glycerol teichoic acid (n=45), linked, glucose substituted + Undecaprenyl phosphate  (cytosol)
   Genes: unknown gene

14. Teichoic acid unsubstituted export
   Peptidoglycan polymer (n-1 subunits) + Prenol-45n teichoic acid <-> glycerol teichoic acid (n=45), linked, unsubstituted + Undecaprenyl phosphate  (cytosol)
   Genes: unknown gene

15. Polyglycerol-phosphate alpha-glucosyltransferase
   Prenol-45n teichoic acid + 45 UDPglucose <-> 45 H+ + Prenol-45n teichoic acid-glucose substituted + 45 UDP  (cytosol)
   Genes: g.3675.peg.597

16. glucosamine-1-phosphate N-acetyltransferase, EC 2.3.1.157, 2.3.1.4
   Acetyl-CoA + D-Glucosamine 1-phosphate -> N-Acetyl-D-glucosamine 1-phosphate + CoA + H+  (cytosol)
   Genes: 908338.3.peg.642

17. Hexadecanoyl(palmitoyl)-glycerol-3-phosphate O-acyltransferase
   Glycerol 3-phosphate + fa6coa,Iso-C16:0 CoA Isohexadecanoyl-CoA <-> 1-hexadecanoyl-sn-glycerol 3-phosphate + CoA  (cytosol)
   Genes: g.3675.peg.1441 and g.3675.peg.1547

18. isoheptadecanoyl-UDP-glucosyltransferase (monoglucosyl)
   1,2-Diisoheptadecanoyl-sn-glycerol + UDPglucose <-> H+ + Monoglucosyl-1,2 diisoheptadecanoylglycerol + UDP  (cytosol)
   Genes: unknown gene

19. isoheptadecanoyl-UDP-glucosyltransferase (diglucosyl)
   Monoglucosyl-1,2 diisoheptadecanoylglycerol + UDPglucose <-> Diglucosyl-1,2 diisoheptadecanoylglycerol + H+ + UDP  (cytosol)
   Genes: unknown gene

20. isoheptadecanoyl-lipoteichoic acid synthesis (n=24), linked, unsubstituted
   24 CDPglycerol + Diglucosyl-1,2 diisoheptadecanoylglycerol <-> 24 CMP + 24 H+ + Isoheptadecanoyllipoteichoic acid (n=24), linked, unsubstituted  (cytosol)
   Genes: unknown gene

21. Isoheptadecanoyl-lipoteichoic acid synthesis n=24 linked glucose substituted
   Isoheptadecanoyllipoteichoic acid (n=24), linked, unsubstituted + 24 UDPglucose <-> 24 H+ + Isoheptadecanoyllipoteichoic acid (n=24), linked, glucose substituted + 24 UDP  (cytosol)
   Genes: g.3675.peg.597

22. Isoheptadecanoyl-lipoteichoic acid synthesis n=24 unlinked D-alanine substituted
   24 D-alanine + 24 ATP + Isoheptadecanoyllipoteichoic acid (n=24), linked, unsubstituted -> 24 AMP + 24 H2O + Isoheptadecanoyllipoteichoic acid (n=24), linked, D-alanine substituted + 24 Diphosphate  (cytosol)
   Genes: unknown gene

23. isoheptadecanoyl-lipoteichoic acid synthesis (n=24), linked, N-acetylglucosamine substituted
   Isoheptadecanoyllipoteichoic acid (n=24), linked, unsubstituted + 24 UDP-N-acetyl-alpha-D-glucosamine(2-) <-> 24 H+ + Isoheptadecanoyllipoteichoic acid (n=24), linked, N-acetyl-D-glucosamine + 24 UDP  (cytosol)
   Genes: g.3675.peg.843

24. phosphoglucosamine mutase, EC 5.4.2.10
   D-Glucosamine 1-phosphate <-> D-Glucosamine 6-phosphate  (cytosol)
   Genes: 908338.3.peg.396

25. Stearoyl-glycerol-3-phosphate O-acyltransferase
   Glycerol 3-phosphate + Stearoyl-CoA (n-C18:0CoA) -> 1-octadecanoyl-sn-glycerol 3-phosphate + CoA  (cytosol)
   Genes: g.3675.peg.1547 and g.3675.peg.1441

26. Stearoyl-UDP-glucosyltransferase monoglucosyl
   1,2-Diacyl-sn-glycerol (dioctadecanoyl, n-C18:0) + UDPglucose -> H+ + Monoglucosyl-1,2 distearoylglycerol + UDP  (cytosol)
   Genes: unknown gene

27. Stearoyl-UDP-glucosyltransferase diglucosyl
   Monoglucosyl-1,2 distearoylglycerol + UDPglucose -> Diglucosyl-1,2 distearoylglycerol + H+ + UDP  (cytosol)
   Genes: unknown gene

28. stearoyl-lipoteichoic acid synthesis (n=24), linked, unsubstituted
   24 CDPglycerol + Diglucosyl-1,2 distearoylglycerol <-> 24 CMP + 24 H+ + Stearoyllipoteichoic acid (n=24), linked, unsubstituted  (cytosol)
   Genes: unknown gene

29. Stearoyl-lipoteichoic acsd synthesis n=24 linked glucose substituted
   Stearoyllipoteichoic acid (n=24), linked, unsubstituted + 24 UDPglucose <-> 24 H+ + Stearoyllipoteichoic acid (n=24), linked, glucose substituted + 24 UDP  (cytosol)
   Genes: g.3675.peg.597

30. Stearoyl-lipoteichoic acid synthesis n=24 unlinked D-alanine substituted
   24 D-alanine + 24 ATP + Stearoyllipoteichoic acid (n=24), linked, unsubstituted -> 24 AMP + 24 H2O + 24 Diphosphate + Stearoyllipoteichoic acid (n=24), linked, D-alanine substituted  (cytosol)
   Genes: unknown gene

31. stearoyl-lipoteichoic acid synthesis (n=24), linked, N-acetylglucosamine substituted
   Stearoyllipoteichoic acid (n=24), linked, unsubstituted + 24 UDP-N-acetyl-alpha-D-glucosamine(2-) <-> 24 H+ + Stearoyllipoteichoic acid (n=24), linked, N-acetyl-D-glucosamine + 24 UDP  (cytosol)
   Genes: g.3675.peg.843

32. Tetradecanoyl-CoA(myristoyl)-glycerol-3-phosphate O-acyltransferase
   Glycerol 3-phosphate + Tetradecanoyl-CoA (n-C14:0CoA) <-> 1-tetradecanoyl-sn-glycerol 3-phosphate + CoA  (cytosol)
   Genes: g.3675.peg.1547 and g.3675.peg.1441

33. anteisoheptadecanoyl-lipoteichoic acid synthesis (n=24), linked, unsubstituted
   24 CDPglycerol + Diglucosyl-1,2 dianteisoheptadecanoylglycerol <-> Anteisoheptadecanoyllipoteichoic acid (n=24), linked, unsubstituted + 24 CMP + 24 H+  (cytosol)
   Genes: unknown gene

34. Anteisoheptadecanoyl-lipoteichoic acid synthesis n=24 linked glucose substituted
   Anteisoheptadecanoyllipoteichoic acid (n=24), linked, unsubstituted + 24 UDPglucose <-> Anteisoheptadecanoyllipoteichoic acid (n=24), linked, glucose substituted + 24 H+ + 24 UDP  (cytosol)
   Genes: g.3675.peg.597

35. Anteisoheptadecanoyl-lipoteichoic acid synthesis n=24 unlinked D-alanine substituted
   Anteisoheptadecanoyllipoteichoic acid (n=24), linked, unsubstituted + 24 D-alanine + 24 ATP -> Anteisoheptadecanoyllipoteichoic acid (n=24), linked, D-alanine substituted + 24 AMP + 24 H2O + 24 Diphosphate  (cytosol)
   Genes: unknown gene

36. anteisoheptadecanoyl-lipoteichoic acid synthesis (n=24), linked, N-acetylglucosamine substituted
   Anteisoheptadecanoyllipoteichoic acid (n=24), linked, unsubstituted + 24 UDP-N-acetyl-alpha-D-glucosamine(2-) <-> Anteisoheptadecanoyllipoteichoic acid (n=24), linked, N-acetyl-D-glucosamine + 24 H+ + 24 UDP  (cytosol)
   Genes: g.3675.peg.843

37. Myristoyl-lipoteichoic acid synthesis n=24 linked glucose substituted
   Myristoyllipoteichoic acid (n=24), linked, unsubstituted + 24 UDPglucose <-> 24 H+ + Myristoyllipoteichoic acid (n=24), linked, glucose substituted + 24 UDP  (cytosol)
   Genes: g.3675.peg.597

38. Palmitoyl-lipoteichoic acid synthesis n=24 linked glucose substituted
   Palmitoyllipoteichoic acid (n=24), linked, unsubstituted + 24 UDPglucose <-> 24 H+ + Palmitoyllipoteichoic acid (n=24), linked, glucose substituted + 24 UDP  (cytosol)
   Genes: g.3675.peg.597

39. Anteisopentadecanoyl-lipoteichoic acid synthesis n=24 linked glucose substituted
   Anteisopentadecanoyllipoteichoic acid (n=24), linked, unsubstituted + 24 UDPglucose <-> Anteisopentadecanoyllipoteichoic acid (n=24), linked, glucose substituted + 24 H+ + 24 UDP  (cytosol)
   Genes: g.3675.peg.597

40. Isotetradecanoyl-lipoteichoic acid synthesis n=24 linked glucose substituted
   Isotetradecanoyllipoteichoic acid (n=24), linked, unsubstituted + 24 UDPglucose <-> 24 H+ + Isotetradecanoyllipoteichoic acid (n=24), linked, glucose substituted + 24 UDP  (cytosol)
   Genes: g.3675.peg.597

41. Isopentadecanoyl-lipoteichoic acid synthesis n=24 linked glucose substituted
   Isopentadecanoyllipoteichoic acid (n=24), linked, unsubstituted + 24 UDPglucose <-> 24 H+ + Isopentadecanoyllipoteichoic acid (n=24), linked, glucose substituted + 24 UDP  (cytosol)
   Genes: g.3675.peg.597

42. Isohexadecanoyl-lipoteichoic acid synthesis n=24 linked glucose substituted
   Isohexadecanoyllipoteichoic acid (n=24), linked, unsubstituted + 24 UDPglucose <-> 24 H+ + Isohexadecanoyllipoteichoic acid (n=24), linked, glucose substituted + 24 UDP  (cytosol)
   Genes: g.3675.peg.597

43. myristoyl-lipoteichoic acid synthesis (n=24), linked, N-acetylglucosamine substituted
   Myristoyllipoteichoic acid (n=24), linked, unsubstituted + 24 UDP-N-acetyl-alpha-D-glucosamine(2-) <-> 24 H+ + Myristoyllipoteichoic acid (n=24), linked, N-acetyl-D-glucosamine + 24 UDP  (cytosol)
   Genes: g.3675.peg.843

44. palmitoyl-lipoteichoic acid synthesis (n=24), linked, N-acetylglucosamine substituted
   Palmitoyllipoteichoic acid (n=24), linked, unsubstituted + 24 UDP-N-acetyl-alpha-D-glucosamine(2-) <-> 24 H+ + Palmitoyllipoteichoic acid (n=24), linked, N-acetyl-D-glucosamine + 24 UDP  (cytosol)
   Genes: g.3675.peg.843

45. anteisopentadecanoyl-lipoteichoic acid synthesis (n=24), linked, N-acetylglucosamine substituted
   Anteisopentadecanoyllipoteichoic acid (n=24), linked, unsubstituted + 24 UDP-N-acetyl-alpha-D-glucosamine(2-) <-> Anteisopentadecanoyllipoteichoic acid (n=24), linked, N-acetyl-D-glucosamine + 24 H+ + 24 UDP  (cytosol)
   Genes: g.3675.peg.843

46. isotetradecanoyl-lipoteichoic acid synthesis (n=24), linked, N-acetylglucosamine substituted
   Isotetradecanoyllipoteichoic acid (n=24), linked, unsubstituted + 24 UDP-N-acetyl-alpha-D-glucosamine(2-) <-> 24 H+ + Isotetradecanoyllipoteichoic acid (n=24), linked, N-acetyl-D-glucosamine + 24 UDP  (cytosol)
   Genes: g.3675.peg.843

47. isopentadecanoyl-lipoteichoic acid synthesis (n=24), linked, N-acetylglucosamine substituted
   Isopentadecanoyllipoteichoic acid (n=24), linked, unsubstituted + 24 UDP-N-acetyl-alpha-D-glucosamine(2-) <-> 24 H+ + Isopentadecanoyllipoteichoic acid (n=24), linked, N-acetyl-D-glucosamine + 24 UDP  (cytosol)
   Genes: g.3675.peg.843

48. isohexadecanoyl-lipoteichoic acid synthesis (n=24), linked, N-acetylglucosamine substituted
   Isohexadecanoyllipoteichoic acid (n=24), linked, unsubstituted + 24 UDP-N-acetyl-alpha-D-glucosamine(2-) <-> 24 H+ + Isohexadecanoyllipoteichoic acid (n=24), linked, N-acetyl-D-glucosamine + 24 UDP  (cytosol)
   Genes: g.3675.peg.843

49. UDP-N-acetylenolpyruvoylglucosamine reductase, EC 1.3.1.98
   H+ + NADPH + UDP-N-acetyl-3-O-(1-carboxyvinyl)-D-glucosamine -> NADP+ + UDP-N-acetylmuramate  (cytosol)
   Genes: g.3675.peg.699

50. UDP-N-acetylmuramoyl-L-alanine synthetase, EC 6.3.2.8
   L-alanine + ATP + UDP-N-acetylmuramate -> ADP + H+ + phosphate + UDP-N-acetylmuramoyl-L-alanine  (cytosol)
   Genes: g.3675.peg.1502

51. UDP-N-acetylmuramoyl-L-alanyl-D-glutamate synthetase, EC 6.3.2.9
   ATP + D-Glutamate + UDP-N-acetylmuramoyl-L-alanine -> ADP + H+ + phosphate + UDP-N-acetylmuramoyl-L-alanyl-D-glutamate  (cytosol)
   Genes: g.3675.peg.1102

52. UDP-N-acetylmuramoyl-L-alanyl-D-glutamyl-meso-2,6-diaminopimelate synthetase, EC 6.3.2.13
   meso-2,6-Diaminoheptanedioate + ATP + UDP-N-acetylmuramoyl-L-alanyl-D-glutamate -> ADP + H+ + phosphate + UDP-N-acetylmuramoyl-L-alanyl-D-gamma-glutamyl-meso-2,6-diaminopimelate  (cytosol)
   Genes: g.3675.peg.1518

53. UDP-N-acetylmuramoyl-L-alanyl-D-glutamyl-meso-2,6-diaminopimeloyl-D-alanyl-D-alanine synthetase, EC 6.3.2.10
   D-Alanyl-D-alanine + ATP + UDP-N-acetylmuramoyl-L-alanyl-D-gamma-glutamyl-meso-2,6-diaminopimelate -> ADP + H+ + phosphate + UDP-N-acetylmuramoyl-L-alanyl-D-glutamyl-meso-2,6-diaminopimeloyl-D-alanyl-D-alanine  (cytosol)
   Genes: g.3675.peg.287

54. Undecaprenyl diphosphate synthase, EC 2.5.1, 2.5.1.31, 2.5.1.
   Farnesyl diphosphate + 8 Isopentenyl diphosphate -> 8 Diphosphate + Undecaprenyl diphosphate  (cytosol)
   Genes: g.3675.peg.1452

Genes: g.3675.peg.843, g.3675.peg.1001, 908338.3.peg.642, g.3675.peg.1441, g.3675.peg.1547, g.3675.peg.554, g.3675.peg.1430, g.3675.peg.1363, 908338.3.peg.396, g.3675.peg.597, g.3675.peg.1518, g.3675.peg.1681, g.3675.peg.1102, g.3675.peg.1502, g.3675.peg.699, g.3675.peg.148, g.3675.peg.1452, g.3675.peg.287